Peptidoglycan biosynthesis in Gardnerella vaginalis
Subsystem of 2702.328 (emmamglass/Gardnerella_Pangenome), a genome-scale metabolic model of Gardnerella vaginalis. It holds 8 reactions and 12 genes.
The model file names no subsystems; reactions are grouped by the subsystem or pathway that their identifiers have in BiGG, VMH, KEGG or MetaCyc, so a group may be only a fragment of its pathway.
Gene identifiers with a prefix, such as cpy:Cphy_1337, appear to be sequence matches in KEGG and can belong to other species.

1. [Poly-N-Acetyl-D-Glucosaminyl-(1->4)-(N-Acetyl-D-Muramoylpentapeptide)]-Diphosphoundecaprenol:[N-Acetyl-D-Glucosaminyl-(1->4)-N-Acetyl-D-Muramoylpentapeptide]-Diphosphoundecaprenol Polysaccharidetransferase (rxn06718_c), EC 2.4.1.129
   Bactoprenyl diphosphate -> Undecaprenyl-diphospho-N-acetylmuramoyl--N-acetylglucosamine-L-ala-D-glu-meso-2-6-diaminopimeloyl-D-ala-D-ala  (cytosol)
   Genes: cpy:Cphy_1337 or blj:BLD_1381 or asol:BEN76_03690 or prr:AT705_15850 or gvg:HMPREF0421_20139

2. Udp-N-Acetyl-D-Glucosamine:Undecaprenyl-Diphospho-N-Acetylmuramoyl-L-Alanyl-Gamma-D-Glutamyl-Meso-2,6-Diaminopimeloyl-D-Alanyl-D-Alanine 4-Beta-N-Acetylglucosaminlytransferase (rxn03408_c), EC 2.4.1.227
   Undecaprenyl-diphospho-N-acetylmuramoyl-L-alanyl-D-glutamyl-meso-2-6-diaminopimeloyl-D-alanyl-D-alanine + UDP-N-acetylglucosamine <-> Undecaprenyl-diphospho-N-acetylmuramoyl--N-acetylglucosamine-L-ala-D-glu-meso-2-6-diaminopimeloyl-D-ala-D-ala + UDP  (cytosol)
   Genes: gvh:HMPREF9231_1083 or lxy:O159_16300

3. Undecaprenyl-diphosphate phosphohydrolase (rxn03901_c), EC 3.6.1.27
   Bactoprenyl diphosphate + H2O -> Phosphate + 2 H+ + Undecaprenylphosphate  (cytosol)
   Genes: lje:BUE77_02575

4. Udpmurac(Oyl-L-Ala-D-Gamma-Glu-L-Lys-D-Ala-D-Ala):Undecaprenyl-Phosphate Phospho-N-Acetylmuramoyl-Pentapeptide-Transferase (rxn03903_c), EC 2.7.8.13
   UDPMurAc(oyl-L-Ala-D-gamma-Glu-L-Lys-D-Ala-D-Ala) + Undecaprenylphosphate <-> MurAc(oyl-L-Ala-D-gamma-Glu-L-Lys-D-Ala-D-Ala)-diphospho- undecaprenol + UMP  (cytosol)
   Genes: gvh:HMPREF9231_1086

5. Udp-N-Acetylmuramoyl-L-Alanyl-Gamma-D-Glutamyl-Meso-2,6-Diaminopimeloyl-D-Alanyl-D-Alanine:Undecaprenyl-Phosphate Phospho-N-Acetylmuramoyl-Pentapeptide-Transferase (rxn03904_c), EC 2.7.8.13
   UDP-N-acetylmuramoyl-L-alanyl-D-glutamyl-6-carboxy-L-lysyl-D-alanyl- D-alanine + Undecaprenylphosphate <-> Undecaprenyl-diphospho-N-acetylmuramoyl-L-alanyl-D-glutamyl-meso-2-6-diaminopimeloyl-D-alanyl-D-alanine + UMP  (cytosol)
   Genes: gvh:HMPREF9231_1086

6. Udp-N-Acetyl-D-Glucosamine:N-Acetyl-Alpha-D-Muramyl(Oyl-L-Ala-Gamma-D-Glu-L-Lys-D-Ala-D-Ala)-Diphosphoundecaprenol 4-Beta-N-Acetylglucosaminlytransferase (rxn03933_c), EC 2.4.1.227
   UDP-N-acetylglucosamine + MurAc(oyl-L-Ala-D-gamma-Glu-L-Lys-D-Ala-D-Ala)-diphospho- undecaprenol <-> UDP + Undecaprenyl-diphospho-N-acetylmuramoyl-(N-acetylglucosamine)-L-alanyl-gamma-D-glutamyl-L-lysyl-D-alanyl-D-alanine  (cytosol)
   Genes: gvh:HMPREF9231_1083 or lxy:O159_16300

7. L-alanyl-tRNA:undecaprenyl-diphospho-N-acetylmuramoyl-(N-acetylglucosamine)-L-alanyl-gamma-D-glutamyl-L-lysyl-D-alanyl-D-alanine N6-alanyltransferase (rxn13996_c), EC 2.3.2.10
   Undecaprenyl-diphospho-N-acetylmuramoyl-(N-acetylglucosamine)-L-alanyl-gamma-D-glutamyl-L-lysyl-D-alanyl-D-alanine + L-Alanyl-tRNA <-> Undecaprenyl-diphospho-N-acetylmuramoyl-(N-acetylglucosamine)-L-alanyl-gamma-D-glutamyl-L-lysyl-(L-alanyl)-D-alanyl-D-alanine + H+ + tRNA(Ala)  (cytosol)
   Genes: gvh:HMPREF9231_1109

8. Udp-N-Acetylmuramoyl-L-Alanyl-D-Glutamyl-L-Lysine:Alanyl-D-Alanine Ligase (Adp-Forming) (rxn03140_c), EC 6.3.2.10
   UDP-N-acetylmuramoyl-L-alanyl-D-glutamyl-L-lysine + ATP + Ala-Ala <-> UDP-N-acetylmuramoyl-L-alanyl-D-glutamyl-L-lysyl-D-alanyl-D-alanine + ADP + Phosphate + H+  (cytosol)
   Genes: slac:SKTS_14590 or gvh:HMPREF9231_1087